# Cardiolipin Biosynthesis CL(20:4(5Z,8Z,11Z,14Z)/20:4(5Z,8Z,11Z,14Z)/22:5(7Z,10Z,13Z,16Z,19Z)/18:1(11Z)) (SMP0095191, PW096212)

Organism: Rattus norvegicus
Category: Metabolic

## Summary
Cardiolipin (CL) is an important component of the inner mitochondrial membrane where it constitutes about 20% of the total lipid composition. It is essential for the optimal function of numerous enzymes that are involved in mitochondrial energy metabolism (Wikipedia). Cardiolipin biosynthesis occurs mainly in the mitochondria, but there also exists an alternative synthesis route for CDP-diacylglycerol that takes place in the endoplasmic reticulum. This second route may supplement this pathway. All membrane-localized enzymes are coloured dark green in the image. First, dihydroxyacetone phosphate (or glycerone phosphate) from glycolysis is used by the cytosolic enzyme glycerol-3-phosphate dehydrogenase [NAD(+)] to synthesize sn-glycerol 3-phosphate. Second, the mitochondrial outer membrane enzyme glycerol-3-phosphate acyltransferase esterifies an acyl-group to the sn-1 position of sn-glycerol 3-phosphate to form 1-acyl-sn-glycerol 3-phosphate (lysophosphatidic acid or LPA). Third, the enzyme 1-acyl-sn-glycerol-3-phosphate acyltransferase converts LPA into phosphatidic acid (PA or 1,2-diacyl-sn-glycerol 3-phosphate) by esterifying an acyl-group to the sn-2 position of the glycerol backbone. PA is then transferred to the inner mitochondrial membrane to continue cardiolipin synthesis. Fourth, magnesium-dependent phosphatidate cytidylyltransferase catalyzes the conversion of PA into CDP-diacylglycerol. Fifth, CDP-diacylglycerol--glycerol-3-phosphate 3-phosphatidyltransferase synthesizes phosphatidylglycerophosphate (PGP). Sixth, phosphatidylglycerophosphatase and protein-tyrosine phosphatase dephosphorylates PGP to form phosphatidylglycerol (PG). Last, cardiolipin synthase catalyzes the synthesis of cardiolipin by transferring a phosphatidyl group from a second CDP-diacylglycerol to PG. It requires a divalent metal cation cofactor.

## Reactions
1. NADH + Dihydroxyacetone phosphate + Hydrogen Ion => NAD + Glycerol 3-phosphate; catalysed by Glycerol-3-phosphate dehydrogenase [NAD(+)], cytoplasmic (Gpd1l)
2. Arachidonyl-CoA + Glycerol 3-phosphate => Coenzyme A + LPA(20:4(5Z,8Z,11Z,14Z)/0:0); catalysed by Glycerol-3-phosphate acyltransferase 2, mitochondrial (Gpat2)
3. LPA(20:4(5Z,8Z,11Z,14Z)/0:0) + Arachidonyl-CoA => Coenzyme A + PA(20:4(5Z,8Z,11Z,14Z)/20:4(5Z,8Z,11Z,14Z)); catalysed by 1-acylglycerol-3-phosphate O-acyltransferase 1
4. Transport: PA(20:4(5Z,8Z,11Z,14Z)/20:4(5Z,8Z,11Z,14Z)) [Mitochondrial Outer Membrane] => PA(20:4(5Z,8Z,11Z,14Z)/20:4(5Z,8Z,11Z,14Z)) [Mitochondrial Inner Membrane]
5. Cytidine triphosphate + PA(20:4(5Z,8Z,11Z,14Z)/20:4(5Z,8Z,11Z,14Z)) => Pyrophosphate + CDP-DG(20:4(5Z,8Z,11Z,14Z)/20:4(5Z,8Z,11Z,14Z)); catalysed by Phosphatidate cytidylyltransferase (Cds2); EC 2.7.7.41
6. CDP-DG(20:4(5Z,8Z,11Z,14Z)/20:4(5Z,8Z,11Z,14Z)) + Glycerol 3-phosphate => Cytidine monophosphate + PGP(20:4(5Z,8Z,11Z,14Z)/20:4(5Z,8Z,11Z,14Z)); catalysed by CDP-diacylglycerol--glycerol-3-phosphate 3-phosphatidyltransferase (Pgs1); EC 2.7.8.5
7. Water + PGP(20:4(5Z,8Z,11Z,14Z)/20:4(5Z,8Z,11Z,14Z)) => Phosphate + PG(20:4(5Z,8Z,11Z,14Z)/20:4(5Z,8Z,11Z,14Z)); catalysed by Phosphatidylglycerophosphatase and protein-tyrosine phosphatase 1 (Ptpmt1)
8. CDP-DG(22:5(7Z,10Z,13Z,16Z,19Z)/18:1(11Z)) + PG(20:4(5Z,8Z,11Z,14Z)/20:4(5Z,8Z,11Z,14Z)) => Cytidine monophosphate + CL(20:4(5Z,8Z,11Z,14Z)/20:4(5Z,8Z,11Z,14Z)/22:5(7Z,10Z,13Z,16Z,19Z)/18:1(11Z)); catalysed by Cardiolipin synthase (CMP-forming) (Crls1)

## Linked pathways
Glycolysis via Dihydroxyacetone phosphate

## Proteins
Phosphatidate cytidylyltransferase (Cds2, G3V8W2); Phosphatidylglycerophosphatase and protein-tyrosine phosphatase 1 (Ptpmt1, G3V7B6); CDP-diacylglycerol--glycerol-3-phosphate 3-phosphatidyltransferase (Pgs1, D4A5W8); Cardiolipin synthase (CMP-forming) (Crls1, Q5U2V5); Glycerol-3-phosphate dehydrogenase [NAD(+)] (Gpd1l, D3ZAP9); Glycerol-3-phosphate acyltransferase 2, mitochondrial (Gpat2, D3ZI76); 1-acylglycerol-3-phosphate O-acyltransferase 1

## Metabolites
Arachidonyl-CoA; CDP-DG(20:4(5Z,8Z,11Z,14Z)/20:4(5Z,8Z,11Z,14Z)); CDP-DG(22:5(7Z,10Z,13Z,16Z,19Z)/18:1(11Z)); CL(20:4(5Z,8Z,11Z,14Z)/20:4(5Z,8Z,11Z,14Z)/22:5(7Z,10Z,13Z,16Z,19Z)/18:1(11Z)); Coenzyme A; Cytidine monophosphate; Cytidine triphosphate; Dihydroxyacetone phosphate; Glycerol 3-phosphate; Hydrogen Ion; LPA(20:4(5Z,8Z,11Z,14Z)/0:0); NAD; NADH; PA(20:4(5Z,8Z,11Z,14Z)/20:4(5Z,8Z,11Z,14Z)); PG(20:4(5Z,8Z,11Z,14Z)/20:4(5Z,8Z,11Z,14Z)); PGP(20:4(5Z,8Z,11Z,14Z)/20:4(5Z,8Z,11Z,14Z)); Phosphate; Pyrophosphate; Water